Organism: Homo sapiens
Category: Metabolite Pathway / Metabolic

Steps
1. NADH + Dihydroxyacetone phosphate + Hydrogen Ion => NAD + Glycerol 3-phosphate; catalysed by Glycerol-3-phosphate dehydrogenase [NAD(+)], cytoplasmic (GPD1)
2. Tetradecanoyl-CoA + Glycerol 3-phosphate => Coenzyme A + LPA(14:0/0:0); catalysed by Glycerol-3-phosphate acyltransferase 1, mitochondrial (GPAM)
3. Osbondoyl-CoA + LPA(14:0/0:0) => Coenzyme A + PA(14:0/22:5(4Z,7Z,10Z,13Z,16Z)); catalysed by 1-acyl-sn-glycerol-3-phosphate acyltransferase alpha (AGPAT1)
4. Water + PA(14:0/22:5(4Z,7Z,10Z,13Z,16Z)) => DG(14:0/22:5(4Z,7Z,10Z,13Z,16Z)/0:0) + Phosphate; catalysed by Phosphatidate phosphatase LPIN1 (LPIN1)
5. DG(14:0/22:5(4Z,7Z,10Z,13Z,16Z)/0:0) + Docosanoyl-CoA => Coenzyme A + TG(14:0/22:5(4Z,7Z,10Z,13Z,16Z)/22:0); catalysed by Diacylglycerol O-acyltransferase 1 (DGAT1)

Linked pathways
Glycolysis via Dihydroxyacetone phosphate

Proteins
Glycerol-3-phosphate acyltransferase 1, mitochondrial (GPAM, Q9HCL2); Glycerol-3-phosphate dehydrogenase [NAD(+)], cytoplasmic (GPD1, P21695); 1-acyl-sn-glycerol-3-phosphate acyltransferase alpha (AGPAT1, Q99943); Diacylglycerol O-acyltransferase 1 (DGAT1, O75907); Phosphatidate phosphatase LPIN1 (LPIN1, Q14693)

Metabolites
Coenzyme A; DG(14:0/22:5(4Z,7Z,10Z,13Z,16Z)/0:0); Dihydroxyacetone phosphate; Docosanoyl-CoA; Glycerol 3-phosphate; Hydrogen Ion; LPA(14:0/0:0); NAD; NADH; Osbondoyl-CoA; PA(14:0/22:5(4Z,7Z,10Z,13Z,16Z)); Phosphate; TG(14:0/22:5(4Z,7Z,10Z,13Z,16Z)/22:0); Tetradecanoyl-CoA; Water

Description
A triglyceride (TG, triacylglycerol, TAG, or triacylglyceride) is an ester derived from glycerol and three fatty acids. Triglycerides are the main constituents of body fat in humans and other animals, as well as vegetable fat. They are also present in the blood to enable the bidirectional transference of adipose fat and blood glucose from the liver, and are a major component of human skin oils. (Wikipedia) De novo biosynthesis of triglycerides is also known as the phosphatidic acid pathway, and it is mainly associated with the liver and adipose tissue. All membrane-localized enzymes are coloured dark green in the image. First, dihydroxyacetone phosphate (or glycerone phosphate) from glycolysis is used by the cytosolic enzyme glycerol-3-phosphate dehydrogenase [NAD(+)] to synthesize sn-glycerol 3-phosphate. Second, the mitochondrial outer membrane enzyme glycerol-3-phosphate acyltransferase esterifies an acyl-group to the sn-1 position of sn-glycerol 3-phosphate to form 1-acyl-sn-glycerol 3-phosphate (lysophosphatidic acid or LPA). The next three steps are localized to the endoplasmic reticulum membrane. The enzyme 1-acyl-sn-glycerol-3-phosphate acyltransferase converts LPA into phosphatidic acid (1,2-diacyl-sn-glycerol 3-phosphate) by esterifying an acyl-group to the sn-2 position of the glycerol backbone. Next, magnesium-dependent phosphatidate phosphatase catalyzes the conversion of phosphatidic acid into diacylglycerol. Last, the enzyme diacylglycerol O-acyltransferase synthesizes triacylglycerol from diacylglycerol and a fatty acyl-CoA.

References
PMID 18238778, PMID 21873652, PMID 16214399, PMID 8944226, PMID 24549054, PMID 7772607, PMID 14702039, PMID 17974005

Pathway: De Novo Triacylglycerol Biosynthesis TG(14:0/22:5(4Z,7Z,10Z,13Z,16Z)/22:0) (SMP0016739, PW017614)